Pathway: RNA degradation - Brucella abortus bv. 1 9-941
KEGG pathway bmb03018
Organism: Brucella abortus bv. 1 9-941 (Prokaryotes > Bacteria > Alphaproteobacteria > Brucella)
Genes are placed on KEGG's reference pathway by orthology. The organism may not use every step.
Class: Genetic Information Processing > Folding, sorting and degradation

## Genes
  ialA (BruAb1_1815): IalA, invasion protein [K08311; EC 3.6.1.-]
  BruAb1_0923: ribonuclease, Rne/Rng domain protein [K08300; EC 3.1.26.12]
  eno (BruAb1_1138): enolase [K01689; EC 4.2.1.11]
  pnp (BruAb1_2142): Pnp, polyribonucleotide nucleotidyltransferase [K00962; EC 2.7.7.8]
  BruAb1_1057: ATP-dependent RNA helicase, DEAD/DEAH box family [K11927; EC 5.6.2.7]
  BruAb2_0619: exoribonuclease, VacB/RNase II family [K12573; EC 3.1.13.1]
  BruAb1_0121: ATP-dependent RNA helicase, DEAD/DEAH box family [K05592; EC 5.6.2.7]
  rho (BruAb1_2039): Rho, transcription termination factor Rho [K03628]
  BruAb1_0831: metallo-beta-lactamase family protein [K12574; EC 3.1.-.-]
  BruAb1_2100: chaperone protein DnaK [K04043]
  groEL (BruAb2_0190): GroEL, 60 kDa chaperonin [K04077; EC 5.6.1.7]
  hfq (BruAb1_1117): Hfq, host factor-I protein [K03666]
  ppk (BruAb1_0765): Ppk, polyphosphate kinase [K00937; EC 2.7.4.1]
  BruAb1_0323: conserved hypothetical protein [K22468; EC 2.7.4.34]
  BruAb1_1542: polyA polymerase family protein [K00970; EC 2.7.7.19]
